One subsystem of Lactobacillus vini DSM 20605 (Tjmoutinho/Lactobacillus), a genome-scale metabolic model of Liquorilactobacillus vini DSM 20605: 19 reactions and 7 genes.
The model file names no subsystems; reactions are grouped by the subsystem or pathway that their identifiers have in BiGG, VMH, KEGG or MetaCyc, so a group may be only a fragment of its pathway.

reaction | equation | compartment | EC | gene rule | PMID
Dodecanoyl-[acyl-carrier protein]:malonyl-CoA C-acyltransferase(decarboxylating, oxoacyl- and enoyl-reducing) | NADH + 2 H+ + (2E)-Dodecenoyl-[acp] -> NAD + Dodecanoyl-ACP | cytosol | 1.3.1.9, 2.3.1.86 | 1133569_._3_._peg_._80 | -
dodecanoyl-[acyl-carrier-protein]:malonyl-[acyl-carrier-protein] C-acyltransferase (decarboxylating) | Dodecanoyl-ACP + Malonyl-acyl-carrierprotein- -> CO2 + 3-oxotetradecanoyl-acp + ACP | cytosol | 2.3.1.179, 2.3.1.180, 2.3.1.41 | (1133569_._3_._peg_._108 or 1133569_._3_._peg_._90) and 1133569_._3_._peg_._86 | -
[Acyl-carrier-protein] acetyltransferase | CoA + H+ + hexadecanoyl-acp <-> Palmitoyl-CoA + ACP | cytosol | - | 1133569_._3_._peg_._88 | -
Malonyl-CoA:[acyl-carrier-protein] S-malonyltransferase | H+ + Malonyl-CoA + ACP <-> CoA + Malonyl-acyl-carrierprotein- | cytosol | 2.3.1.39, 2.3.1.85, 2.3.1.86 | 1133569_._3_._peg_._88 | -
butyryl-[acyl-carrier protein]:malonyl-[acyl-carrier-protein] C-acyltransferase (decarboxylating) | Butyryl-ACP + Malonyl-acyl-carrierprotein- -> CO2 + 3-Oxohexanoyl-[acp] + ACP | cytosol | 2.3.1.179, 2.3.1.180, 2.3.1.41 | (1133569_._3_._peg_._108 or 1133569_._3_._peg_._90) and 1133569_._3_._peg_._86 | -
acetyl-CoA:[acyl-carrier-protein] S-acetyltransferase | Acetyl-CoA + ACP <-> CoA + Acetyl-ACP | cytosol | 2.3.1.179, 2.3.1.180, 2.3.1.38 | (1133569_._3_._peg_._108 or 1133569_._3_._peg_._90) and 1133569_._3_._peg_._86 | -
Acyl-[acyl-carrier-protein]:malonyl-[acyl-carrier-protein] C-acyltransferase (decarboxylating) | Malonyl-acyl-carrierprotein- + Acetyl-ACP -> CO2 + Acetoacetyl-ACP + ACP | cytosol | 2.3.1.179, 2.3.1.180, 2.3.1.41 | (1133569_._3_._peg_._108 or 1133569_._3_._peg_._90) and 1133569_._3_._peg_._86 | -
hexanoyl-[acyl-carrier protein]:malonyl-[acyl-carrier-protein] C-acyltransferase (decarboxylating) | H+ + Hexanoyl-ACP + Malonyl-acyl-carrierprotein- -> CO2 + 3-oxooctanoyl-acp + ACP | cytosol | 2.3.1.179, 2.3.1.180, 2.3.1.41 | (1133569_._3_._peg_._108 or 1133569_._3_._peg_._90) and 1133569_._3_._peg_._86 | -
Decanoyl-[acyl-carrier protein]:malonyl-[acyl-carrier-protein] C-acyltransferase (decarboxylating) | Decanoyl-ACP + Malonyl-acyl-carrierprotein- -> CO2 + 3-oxododecanoyl-acp + ACP | cytosol | 2.3.1.179, 2.3.1.180, 2.3.1.41 | (1133569_._3_._peg_._108 or 1133569_._3_._peg_._90) and 1133569_._3_._peg_._86 | -
Tetradecanoyl-[acyl-carrier protein]:malonyl-[acyl-carrier-protein] C-acyltransferase (decarboxylating) | Myristoyl-ACP + Malonyl-acyl-carrierprotein- -> CO2 + 3-oxohexadecanoyl-acp + ACP | cytosol | 2.3.1.179, 2.3.1.180, 2.3.1.41 | (1133569_._3_._peg_._108 or 1133569_._3_._peg_._90) and 1133569_._3_._peg_._86 | -
Octanoyl-[acyl-carrier protein]:malonyl-[acyl-carrier-protein] C-acyltransferase (decarboxylating) | Octanoyl-ACP + Malonyl-acyl-carrierprotein- -> CO2 + 3-oxodecanoyl-acp + ACP | cytosol | 2.3.1.179, 2.3.1.180, 2.3.1.41 | (1133569_._3_._peg_._108 or 1133569_._3_._peg_._90) and 1133569_._3_._peg_._86 | -
Decanoyl-[acyl-carrier protein]:malonyl-CoA C-acyltransferase(decarboxylating, oxoacyl- and enoyl-reducing) | NADH + 2 H+ + (2E)-Decenoyl-[acp] -> NAD + Decanoyl-ACP | cytosol | 1.3.1.9, 2.3.1.86 | 1133569_._3_._peg_._80 | -
Butyryl-[acyl-carrier protein]:malonyl-CoA C-acyltransferase(decarboxylating, oxoacyl- and enoyl-reducing) | NADH + 2 H+ + But-2-enoyl-[acyl-carrier protein] -> NAD + Butyryl-ACP | cytosol | 1.3.1.9, 2.3.1.86 | 1133569_._3_._peg_._80 | -
rxn07579 | NADH + H+ + (2E)-Octadecenoyl-[acp] <-> NAD + Stearoyl-[acyl-carrier protein] | cytosol | 1.3.1.-, 1.3.1.9 | 1133569_._3_._peg_._80 | -
Octanoyl-[acyl-carrier protein]:malonyl-CoA C-acyltransferase(decarboxylating, oxoacyl- and enoyl-reducing) | NADH + H+ + (2E)-Octenoyl-[acp] -> NAD + Octanoyl-ACP | cytosol | 1.3.1.9, 2.3.1.86 | 1133569_._3_._peg_._80 | -
Palmitate:CoA ligase (AMP-forming) | ATP + CoA + Palmitate -> PPi + AMP + H+ + Palmitoyl-CoA | cytosol | 6.2.1.3 | 1133569_._3_._peg_._1541 or 1133569_._3_._peg_._1543 | -
Hexadecanoyl-[acyl-carrier protein]:malonyl-CoA C-acyltransferase(decarboxylating, oxoacyl- and enoyl-reducing) | NADH + H+ + (2E)-Hexadecenoyl-[acp] -> NAD + hexadecanoyl-acp | cytosol | 1.3.1.9, 2.3.1.86 | 1133569_._3_._peg_._80 | -
Tetradecanoyl-[acyl-carrier protein]:malonyl-CoA C-acyltransferase(decarboxylating, oxoacyl- and enoyl-reducing) | NADH + 2 H+ + (2E)-Tetradecenoyl-[acp] -> NAD + Myristoyl-ACP | cytosol | 1.3.1.9, 2.3.1.86 | 1133569_._3_._peg_._80 | -
Hexanoyl-[acyl-carrier protein]:malonyl-CoA C-acyltransferase(decarboxylating, oxoacyl- and enoyl-reducing) | NADH + H+ + (2E)-Hexenoyl-[acp] -> NAD + Hexanoyl-ACP | cytosol | 1.3.1.9, 2.3.1.86 | 1133569_._3_._peg_._80 | -

Subsystem: Fatty acid biosynthesis